One subsystem of PlantCoreMetabolism v2.0.0 (cropsinsilico/tissue-specific-FBA-models), a genome-scale metabolic model of an organism or community that the file does not name: 4 reactions.

1. RXN-7978:NIL, EC 1.14.13.90
   CPD1F-130 + 2 Reduced_ferredoxins + OXYGEN-MOLECULE + 2 H+ -> H2O + 2 Oxidized_ferredoxins + CPD1F-131  (plastid)

2. RXN-7979:NIL, EC 1.14.13.90
   CPD1F-131 + 2 Reduced_ferredoxins + OXYGEN-MOLECULE + 2 H+ -> CPD1F-133 + H2O + 2 Oxidized_ferredoxins  (plastid)

3. RXN-7984:NIL, EC 1.10.99.3
   CPD1F-133 + L-Ascorbate -> CPD1F-131 + H2O + L-DEHYDRO-ASCORBATE  (plastid)

4. RXN-7985:NIL, EC 1.10.99.3
   CPD1F-131 + L-Ascorbate -> CPD1F-130 + H2O + L-DEHYDRO-ASCORBATE  (plastid)

Subsystem: xanthophyllcycle, antheraxanthinandviolaxanthinbiosynthesis